NT5040 (franciscozorrilla/melanie_screen_GEMs): Transport, Outer Membrane
Organism: an organism or community that the file does not name
19 reactions and 2 genes.
The model file names no subsystems; reactions are grouped by the subsystem or pathway that their identifiers have in BiGG, VMH, KEGG or MetaCyc, so a group may be only a fragment of its pathway.

1. 3,4DHBZt2
   3,4-Dihydroxybenzoate [extracellular space] <=> 3,4-Dihydroxybenzoate [periplasm]

2. 3-methylbutanoic acid transport via diffusion (extracellular to periplasm)
   3-Methylbutanoic acid [extracellular space] <=> 3-Methylbutanoic acid [periplasm]
   Genes: NZ_DS499546_1_95

3. 4-hydroxybenzaldehyde transport via diffusion (extracellular to periplasm)
   4-Hydroxybenzaldehyde [extracellular space] <=> 4-Hydroxybenzaldehyde [periplasm]
   Genes: NZ_DS499546_1_95

4. 4-Hydroxybenzoate transport (extracellular)
   4-Hydroxybenzoate [extracellular space] <=> 4-Hydroxybenzoate [periplasm]
   Genes: NZ_DS499546_1_95

5. Arsenate transporter (extracellular to periplasm)
   Arsenate [extracellular space] <=> Arsenate [periplasm]
   Genes: NZ_DS499546_1_95

6. Butanol transport via diffusion (extracellular to periplasm)
   Butanol [extracellular space] <=> Butanol [periplasm]
   Genes: NZ_DS499546_1_95

7. Benzaldehyde transport via diffusion (Extra-organism to periplasm)
   Benzaldehyde [periplasm] <=> Benzaldehyde [extracellular space]
   Genes: NZ_DS499546_1_95

8. Benzoate transport via diffusion (extracellular to periplasm)
   Benzoate [extracellular space] <=> Benzoate [periplasm]
   Genes: NZ_DS499546_1_95

9. Cromate transport via diffusion (extracellular to periplasm)
   Chromate [extracellular space] <=> Chromate [periplasm]
   Genes: NZ_DS499546_1_95

10. Guanine transport via diffusion (extracellular to periplasm)
   Guanine [extracellular space] <=> Guanine [periplasm]
   Genes: NZ_DS499546_1_95

11. Bicarbonate transport via diffusion (extracellular to periplasm)
   Bicarbonate [extracellular space] <=> Bicarbonate [periplasm]

12. 4-hydroxyphenylacetate transport via diffusion (extracellular to periplasm)
   4-Hydroxyphenylacetate [extracellular space] <=> 4-Hydroxyphenylacetate [periplasm]
   Genes: NZ_DS499544_1_20

13. L-cysteate transport via ABC system  (extracellular to periplasm)
   L-Cysteate [extracellular space] <=> L-Cysteate [periplasm]
   Genes: NZ_DS499546_1_95

14. MaltoseMaltotriose transport via diffusion (extracellular to periplasm) irreversible
   Maltose [extracellular space] => Maltose [periplasm]

15. Nitrogen exchange, diffusion (extra-organism to periplasm)
   Nitrogen [extracellular space] <=> Nitrogen [periplasm]
   Genes: NZ_DS499546_1_95

16. Oxalate:Formate antiporter (extracellular to periplasm)
   Oxalate [extracellular space] <=> Oxalate [periplasm]
   Genes: NZ_DS499546_1_95

17. Protoheme transport irreversible out via diffusion (periplasm to extracellular)
   Protoheme [periplasm] => Protoheme [extracellular space]

18. Salmochelin S4 Fe III transport via ton system extracellular
   H+ [periplasm] + Salmochelin-S4-Fe-III [extracellular space] => H+ [cytosol] + Salmochelin-S4-Fe-III [periplasm]

19. Toluene  outer membrane porin transport
   Toluene [extracellular space] <=> Toluene [periplasm]
   Genes: NZ_DS499546_1_95

Genes: NZ_DS499546_1_95, NZ_DS499544_1_20